# Biosynthesis of amino acids - Azospirillum sp. B510
KEGG pathway azl01230
Organism: Azospirillum sp. B510 (Prokaryotes > Bacteria > Alphaproteobacteria > Azospirillum)
The steps and any description are KEGG's general ones. This genome's genes are matched to them by orthology.
Only part of this genome's gene assignments is listed here.
Class: Pathway map

## Valine/isoleucine biosynthesis, pyruvate => valine / 2-oxobutanoate => isoleucine (module M00019, complete in this genome)
1. Pyruvate => (S)-2-Acetolactate. (S)-2-Acetolactate + CO2 <=> 2 Pyruvate (R00226, EC 2.2.1.6). Catalysed by acetolactate synthase I/II/III large subunit: ilvB (AZL_021740), ilvB (AZL_a09620), AZL_a11060, ilvB (AZL_c00830); acetolactate synthase I/III small subunit: ilvH (AZL_021730).
2. (S)-2-Acetolactate <=> 3-Hydroxy-3-methyl-2-oxobutanoic acid (R05071, EC 1.1.1.86). Catalysed by ketol-acid reductoisomerase: ilvC (AZL_021700).
3. 3-Hydroxy-3-methyl-2-oxobutanoic acid => (R)-2,3-Dihydroxy-3-methylbutanoate. (R)-2,3-Dihydroxy-3-methylbutanoate + NADP+ <=> 3-Hydroxy-3-methyl-2-oxobutanoic acid + NADPH + H+ (R04440, EC 1.1.1.86). Catalysed by ketol-acid reductoisomerase: ilvC.
- Alternative to steps 2-3: (S)-2-Acetolactate => (R)-2,3-Dihydroxy-3-methylbutanoate. (R)-2,3-Dihydroxy-3-methylbutanoate + NADP+ <=> (S)-2-Acetolactate + NADPH + H+ (R04439, EC 1.1.1.86). Catalysed by ketol-acid reductoisomerase: ilvC.
4. (R)-2,3-Dihydroxy-3-methylbutanoate => 3-Methyl-2-oxobutanoic acid. (R)-2,3-Dihydroxy-3-methylbutanoate <=> 3-Methyl-2-oxobutanoic acid + H2O (R04441, EC 4.2.1.9). Catalysed by dihydroxy-acid dehydratase: ilvD (AZL_d00200).
5. 3-Methyl-2-oxobutanoic acid <=> L-Valine. L-Valine + 2-Oxoglutarate <=> 3-Methyl-2-oxobutanoic acid + L-Glutamate (R01214, EC 2.6.1.42). Catalysed by branched-chain amino acid aminotransferase: ilvE (AZL_001770), ilvE (AZL_a04880), AZL_a05910, ilvE (AZL_a06150), ilvE (AZL_c04960).
6. New starting compound: 2-Oxobutanoate => (S)-2-Aceto-2-hydroxybutanoate. Pyruvate + 2-Oxobutanoate <=> (S)-2-Aceto-2-hydroxybutanoate + CO2 (R08648, EC 2.2.1.6). Catalysed by acetolactate synthase I/II/III large subunit: ilvB, AZL_a11060; acetolactate synthase I/III small subunit: ilvH.
7. (S)-2-Aceto-2-hydroxybutanoate <=> (R)-3-Hydroxy-3-methyl-2-oxopentanoate (R05069, EC 1.1.1.86). Catalysed by ketol-acid reductoisomerase: ilvC.
8. (R)-3-Hydroxy-3-methyl-2-oxopentanoate => (R)-2,3-Dihydroxy-3-methylpentanoate. (R)-2,3-Dihydroxy-3-methylpentanoate + NADP+ <=> (R)-3-Hydroxy-3-methyl-2-oxopentanoate + NADPH + H+ (R05068, EC 1.1.1.86). Catalysed by ketol-acid reductoisomerase: ilvC.
9. (R)-2,3-Dihydroxy-3-methylpentanoate => (S)-3-Methyl-2-oxopentanoic acid. (R)-2,3-Dihydroxy-3-methylpentanoate <=> (S)-3-Methyl-2-oxopentanoic acid + H2O (R05070, EC 4.2.1.9). Catalysed by dihydroxy-acid dehydratase: ilvD.
10. (S)-3-Methyl-2-oxopentanoic acid <=> L-Isoleucine. L-Isoleucine + 2-Oxoglutarate <=> (S)-3-Methyl-2-oxopentanoic acid + L-Glutamate (R02199, EC 2.6.1.42). Catalysed by branched-chain amino acid aminotransferase: ilvE, AZL_a05910.

## Lysine biosynthesis, succinyl-DAP pathway, aspartate => lysine (module M00016, complete in this genome)
1. L-Aspartate => 4-Phospho-L-aspartate. ATP + L-Aspartate <=> ADP + 4-Phospho-L-aspartate (R00480, EC 2.7.2.4). Catalysed by aspartate kinase: lysC (AZL_001140).
2. 4-Phospho-L-aspartate => L-Aspartate 4-semialdehyde. L-Aspartate 4-semialdehyde + Orthophosphate + NADP+ <=> 4-Phospho-L-aspartate + NADPH + H+ (R02291, EC 1.2.1.11). Catalysed by aspartate-semialdehyde dehydrogenase: asd (AZL_014220), asd (AZL_023980).
3. L-Aspartate 4-semialdehyde => (2S,4S)-4-Hydroxy-2,3,4,5-tetrahydrodipicolinate. L-Aspartate 4-semialdehyde + Pyruvate <=> (2S,4S)-4-Hydroxy-2,3,4,5-tetrahydrodipicolinate + H2O (R10147, EC 4.3.3.7). Catalysed by 4-hydroxy-tetrahydrodipicolinate synthase: dapA (AZL_013950), dapA (AZL_a08590), dapA (AZL_b03370), dapA (AZL_d03870).
4. (2S,4S)-4-Hydroxy-2,3,4,5-tetrahydrodipicolinate => 2,3,4,5-Tetrahydrodipicolinate. 2,3,4,5-Tetrahydrodipicolinate + NAD+ + H2O <=> (2S,4S)-4-Hydroxy-2,3,4,5-tetrahydrodipicolinate + NADH + H+ (R04198, EC 1.17.1.8). Catalysed by 4-hydroxy-tetrahydrodipicolinate reductase: dapB (AZL_d00780). Alternatively: 2,3,4,5-Tetrahydrodipicolinate + NADP+ + H2O <=> (2S,4S)-4-Hydroxy-2,3,4,5-tetrahydrodipicolinate + NADPH + H+ (R04199, EC 1.17.1.8). Catalysed by 4-hydroxy-tetrahydrodipicolinate reductase: dapB.
5. 2,3,4,5-Tetrahydrodipicolinate => N-Succinyl-2-L-amino-6-oxoheptanedioate. Succinyl-CoA + 2,3,4,5-Tetrahydrodipicolinate + H2O <=> CoA + N-Succinyl-2-L-amino-6-oxoheptanedioate (R04365, EC 2.3.1.117). Catalysed by 2,3,4,5-tetrahydropyridine-2,6-dicarboxylate N-succinyltransferase: dapD (AZL_005090).
6. N-Succinyl-2-L-amino-6-oxoheptanedioate => N-Succinyl-LL-2,6-diaminoheptanedioate. N-Succinyl-LL-2,6-diaminoheptanedioate + 2-Oxoglutarate <=> N-Succinyl-2-L-amino-6-oxoheptanedioate + L-Glutamate (R04475, EC 2.6.1.17). Catalysed by acetylornithine/N-succinyldiaminopimelate aminotransferase: argD (AZL_004180); N-succinyldiaminopimelate aminotransferase: AZL_a01200, AZL_c00430.
7. N-Succinyl-LL-2,6-diaminoheptanedioate => LL-2,6-Diaminoheptanedioate. N-Succinyl-LL-2,6-diaminoheptanedioate + H2O <=> Succinate + LL-2,6-Diaminoheptanedioate (R02734, EC 3.5.1.18). Catalysed by succinyl-diaminopimelate desuccinylase: dapE (AZL_005080), dapE (AZL_e01840).
8. LL-2,6-Diaminoheptanedioate <=> meso-2,6-Diaminoheptanedioate (R02735, EC 5.1.1.7). Catalysed by diaminopimelate epimerase: dapF (AZL_008850).
9. meso-2,6-Diaminoheptanedioate => L-Lysine. meso-2,6-Diaminoheptanedioate <=> L-Lysine + CO2 (R00451, EC 4.1.1.20). Catalysed by diaminopimelate decarboxylase: lysA (AZL_d01130).

## Methionine biosynthesis, aspartate => homoserine => methionine (module M00017, complete in this genome)
1. L-Aspartate => 4-Phospho-L-aspartate. Reaction R00480 (lysC), as in step 1 of module M00016.
2. 4-Phospho-L-aspartate => L-Aspartate 4-semialdehyde. Reaction R02291 (asd), as in step 2 of module M00016.
3. L-Aspartate 4-semialdehyde => L-Homoserine. L-Homoserine + NAD+ <=> L-Aspartate 4-semialdehyde + NADH + H+ (R01773, EC 1.1.1.3). Catalysed by homoserine dehydrogenase: thrA (AZL_010930). Alternatively: L-Homoserine + NADP+ <=> L-Aspartate 4-semialdehyde + NADPH + H+ (R01775, EC 1.1.1.3). Catalysed by homoserine dehydrogenase: thrA.
4. L-Homoserine => O-Succinyl-L-homoserine. Succinyl-CoA + L-Homoserine <=> CoA + O-Succinyl-L-homoserine (R01777, EC 2.3.1.46). Catalysed by homoserine O-acetyltransferase/O-succinyltransferase: metX (AZL_a03900), AZL_a05410; homoserine O-succinyltransferase/O-acetyltransferase: metA (AZL_a05980).
5. O-Succinyl-L-homoserine => L-Cystathionine. O-Succinyl-L-homoserine + L-Cysteine <=> L-Cystathionine + Succinate (R03260, EC 2.5.1.48). Catalysed by cystathionine gamma-synthase: metB (AZL_c02520).
6. From the product of step 3: L-Homoserine => O-Phospho-L-homoserine. ATP + L-Homoserine <=> ADP + O-Phospho-L-homoserine (R01771, EC 2.7.1.39). Catalysed by phosphoserine / homoserine phosphotransferase: AZL_003130; homoserine kinase type II: thrB (AZL_015370).
7. O-Phospho-L-homoserine => L-Cystathionine. Reaction R13363.
8. L-Cystathionine => L-Homocysteine. L-Cystathionine + H2O <=> L-Homocysteine + Ammonia + Pyruvate (R01286, EC 4.4.1.13). Catalysed by cysteine-S-conjugate beta-lyase: metC (AZL_012890).
9. L-Homocysteine => L-Methionine. 5-Methyltetrahydrofolate + L-Homocysteine <=> Tetrahydrofolate + L-Methionine (R00946, EC 2.1.1.13). Catalysed by 5-methyltetrahydrofolate--homocysteine methyltransferase: metH (AZL_009220).

## Histidine biosynthesis, PRPP => histidine (module M00026, complete in this genome)
1. 5-Phospho-alpha-D-ribose 1-diphosphate => 1-(5-Phospho-D-ribosyl)-ATP. 1-(5-Phospho-D-ribosyl)-ATP + Diphosphate <=> ATP + 5-Phospho-alpha-D-ribose 1-diphosphate (R01071, EC 2.4.2.17). Catalysed by ATP phosphoribosyltransferase: hisG (AZL_d03590); ATP phosphoribosyltransferase regulatory subunit: hisZ (AZL_c04100).
2. 1-(5-Phospho-D-ribosyl)-ATP => Phosphoribosyl-AMP. 1-(5-Phospho-D-ribosyl)-ATP + H2O <=> Phosphoribosyl-AMP + Diphosphate (R04035, EC 3.6.1.31). Catalysed by phosphoribosyl-ATP pyrophosphohydrolase: AZL_021610, hisI (AZL_028770).
3. Phosphoribosyl-AMP => 5-(5-Phospho-D-ribosylaminoformimino)-1-(5-phosphoribosyl)-imidazole-4-carboxamide. Phosphoribosyl-AMP + H2O <=> 5-(5-Phospho-D-ribosylaminoformimino)-1-(5-phosphoribosyl)-imidazole-4-carboxamide (R04037, EC 3.5.4.19). Catalysed by phosphoribosyl-AMP cyclohydrolase: hisI (AZL_012880).
4. 5-(5-Phospho-D-ribosylaminoformimino)-1-(5-phosphoribosyl)-imidazole-4-carboxamide <=> N-(5'-Phospho-D-1'-ribulosylformimino)-5-amino-1-(5''-phospho-D-ribosyl)-4-imidazolecarboxamide (R04640, EC 5.3.1.16). Catalysed by phosphoribosylformimino-5-aminoimidazole carboxamide ribotide isomerase: hisA (AZL_028790).
5. N-(5'-Phospho-D-1'-ribulosylformimino)-5-amino-1-(5''-phospho-D-ribosyl)-4-imidazolecarboxamide => D-erythro-1-(Imidazol-4-yl)glycerol 3-phosphate. N-(5'-Phospho-D-1'-ribulosylformimino)-5-amino-1-(5''-phospho-D-ribosyl)-4-imidazolecarboxamide + L-Glutamine <=> D-erythro-1-(Imidazol-4-yl)glycerol 3-phosphate + 1-(5'-Phosphoribosyl)-5-amino-4-imidazolecarboxamide + L-Glutamate (R04558, EC 4.3.2.10). Catalysed by imidazole glycerol-phosphate synthase subunit HisF: hisF (AZL_028780); imidazole glycerol-phosphate synthase subunit HisH: hisH (AZL_028810).
6. D-erythro-1-(Imidazol-4-yl)glycerol 3-phosphate => 3-(Imidazol-4-yl)-2-oxopropyl phosphate. D-erythro-1-(Imidazol-4-yl)glycerol 3-phosphate <=> 3-(Imidazol-4-yl)-2-oxopropyl phosphate + H2O (R03457, EC 4.2.1.19). Catalysed by imidazoleglycerol-phosphate dehydratase: hisB (AZL_028820).
7. 3-(Imidazol-4-yl)-2-oxopropyl phosphate => L-Histidinol phosphate. L-Histidinol phosphate + 2-Oxoglutarate <=> 3-(Imidazol-4-yl)-2-oxopropyl phosphate + L-Glutamate (R03243, EC 2.6.1.9). Catalysed by histidinol-phosphate aminotransferase: hisC (AZL_012940), hisC (AZL_a03920).
8. L-Histidinol phosphate => L-Histidinol. L-Histidinol phosphate + H2O <=> L-Histidinol + Orthophosphate (R03013, EC 3.1.3.15). Catalysed by histidinol-phosphatase: AZL_004300.
9. L-Histidinol => L-Histidinal. L-Histidinol + NAD+ <=> L-Histidinal + NADH + H+ (R03012, EC 1.1.1.23). Catalysed by histidinol dehydrogenase: hisD (AZL_d03600).
10. L-Histidinal => L-Histidine. L-Histidinal + H2O + NAD+ <=> L-Histidine + NADH + H+ (R01163, EC 1.1.1.23). Catalysed by histidinol dehydrogenase: hisD.

## Shikimate pathway, phosphoenolpyruvate + erythrose-4P => chorismate (module M00022, complete in this genome)
1. Phosphoenolpyruvate + D-Erythrose 4-phosphate => 2-Dehydro-3-deoxy-D-arabino-heptonate 7-phosphate. Phosphoenolpyruvate + D-Erythrose 4-phosphate + H2O <=> 2-Dehydro-3-deoxy-D-arabino-heptonate 7-phosphate + Orthophosphate (R01826, EC 2.5.1.54). Catalysed by 3-deoxy-7-phosphoheptulonate synthase: aroH (AZL_a04070).
2. 2-Dehydro-3-deoxy-D-arabino-heptonate 7-phosphate => 3-Dehydroquinate. 2-Dehydro-3-deoxy-D-arabino-heptonate 7-phosphate <=> 3-Dehydroquinate + Orthophosphate (R03083, EC 4.2.3.4). Catalysed by 3-dehydroquinate synthase: aro1 (AZL_000830), aro1 (AZL_b05770).
3. 3-Dehydroquinate => 3-Dehydroshikimate. 3-Dehydroquinate <=> 3-Dehydroshikimate + H2O (R03084, EC 4.2.1.10). Catalysed by 3-dehydroquinate dehydratase II: qutE (AZL_010730), qutE (AZL_c01590).
4. 3-Dehydroshikimate => Shikimate. Shikimate + NADP+ <=> 3-Dehydroshikimate + NADPH + H+ (R02413, EC 1.1.1.25). Catalysed by shikimate dehydrogenase: aroE (AZL_000030), aroE (AZL_028730).
5. Shikimate => Shikimate 3-phosphate. ATP + Shikimate <=> ADP + Shikimate 3-phosphate (R02412, EC 2.7.1.71). Catalysed by shikimate kinase: aroK (AZL_000840).
6. Shikimate 3-phosphate => 5-O-(1-Carboxyvinyl)-3-phosphoshikimate. Phosphoenolpyruvate + Shikimate 3-phosphate <=> Orthophosphate + 5-O-(1-Carboxyvinyl)-3-phosphoshikimate (R03460, EC 2.5.1.19). Catalysed by 3-phosphoshikimate 1-carboxyvinyltransferase: aroA (AZL_002910).
7. 5-O-(1-Carboxyvinyl)-3-phosphoshikimate => Chorismate. 5-O-(1-Carboxyvinyl)-3-phosphoshikimate <=> Chorismate + Orthophosphate (R01714, EC 4.2.3.5). Catalysed by chorismate synthase: aroC (AZL_022220).

## Tryptophan biosynthesis, chorismate => tryptophan (module M00023, complete in this genome)
1. Chorismate => Anthranilate. Chorismate + Ammonia <=> Anthranilate + Pyruvate + H2O (R00985, EC 4.1.3.27). Catalysed by anthranilate synthase component I: trpE (AZL_012360); anthranilate synthase component II: trpD (AZL_016000); anthranilate synthase: trpD (AZL_013330). Alternatively: Chorismate + L-Glutamine <=> Anthranilate + Pyruvate + L-Glutamate (R00986, EC 4.1.3.27). Catalysed by anthranilate synthase component I: trpE; anthranilate synthase component II: trpD; anthranilate synthase: trpD.
2. Anthranilate => N-(5-Phospho-D-ribosyl)anthranilate. N-(5-Phospho-D-ribosyl)anthranilate + Diphosphate <=> Anthranilate + 5-Phospho-alpha-D-ribose 1-diphosphate (R01073, EC 2.4.2.18). Catalysed by anthranilate phosphoribosyltransferase: trpD (AZL_016010).
3. N-(5-Phospho-D-ribosyl)anthranilate <=> 1-(2-Carboxyphenylamino)-1-deoxy-D-ribulose 5-phosphate (R03509, EC 5.3.1.24). Catalysed by phosphoribosylanthranilate isomerase: trpF (AZL_003250).
4. 1-(2-Carboxyphenylamino)-1-deoxy-D-ribulose 5-phosphate => Indoleglycerol phosphate. 1-(2-Carboxyphenylamino)-1-deoxy-D-ribulose 5-phosphate <=> Indoleglycerol phosphate + CO2 + H2O (R03508, EC 4.1.1.48). Catalysed by indole-3-glycerol phosphate synthase: trpC (AZL_016020).
5. Indoleglycerol phosphate => L-Tryptophan. L-Serine + Indoleglycerol phosphate <=> L-Tryptophan + D-Glyceraldehyde 3-phosphate + H2O (R02722, EC 4.2.1.20). Catalysed by tryptophan synthase alpha chain: trpA (AZL_027070); tryptophan synthase beta chain: trpB (AZL_027080).

## Ornithine biosynthesis, glutamate => ornithine (module M00028, complete in this genome)
1. L-Glutamate => N-Acetyl-L-glutamate. Acetyl-CoA + L-Glutamate <=> CoA + N-Acetyl-L-glutamate (R00259, EC 2.3.1.1). Catalysed by glutamate N-acetyltransferase / amino-acid N-acetyltransferase: argJ (AZL_025610); bifunctional N-acetylglutamate synthase/kinase: argC (AZL_c01370).
2. N-Acetyl-L-glutamate => N-Acetyl-L-glutamate 5-phosphate. ATP + N-Acetyl-L-glutamate <=> ADP + N-Acetyl-L-glutamate 5-phosphate (R02649, EC 2.7.2.8). Catalysed by acetylglutamate kinase: argB (AZL_005260); bifunctional N-acetylglutamate synthase/kinase: argC.
3. N-Acetyl-L-glutamate 5-phosphate => N-Acetyl-L-glutamate 5-semialdehyde. N-Acetyl-L-glutamate 5-semialdehyde + Orthophosphate + NADP+ <=> N-Acetyl-L-glutamate 5-phosphate + NADPH + H+ (R03443, EC 1.2.1.38). Catalysed by N-acetyl-gamma-glutamyl-phosphate reductase: argC (AZL_a00330).
4. N-Acetyl-L-glutamate 5-semialdehyde => N-Acetylornithine. N-Acetylornithine + 2-Oxoglutarate <=> N-Acetyl-L-glutamate 5-semialdehyde + L-Glutamate (R02283, EC 2.6.1.11). Catalysed by acetylornithine/N-succinyldiaminopimelate aminotransferase: argD.
5. N-Acetylornithine => L-Ornithine. N-Acetylornithine + H2O <=> Acetate + L-Ornithine (R00669, EC 3.5.1.16). Catalysed by acetylornithine deacetylase: argE (AZL_b03300), argE (AZL_c03170). Alternatively: N-Acetylornithine + L-Glutamate <=> L-Ornithine + N-Acetyl-L-glutamate (R02282, EC 2.3.1.35). Catalysed by glutamate N-acetyltransferase / amino-acid N-acetyltransferase: argJ.

## Glycolysis, core module involving three-carbon compounds (module M00002, complete in this genome)
1. Glycerone phosphate <=> D-Glyceraldehyde 3-phosphate. D-Glyceraldehyde 3-phosphate <=> Glycerone phosphate (R01015, EC 5.3.1.1). Catalysed by triosephosphate isomerase (TIM): tpiA (AZL_013680).
2. D-Glyceraldehyde 3-phosphate <=> 3-Phospho-D-glyceroyl phosphate. D-Glyceraldehyde 3-phosphate + Orthophosphate + NAD+ <=> 3-Phospho-D-glyceroyl phosphate + NADH + H+ (R01061, EC 1.2.1.12). Catalysed by glyceraldehyde 3-phosphate dehydrogenase (phosphorylating): gapA (AZL_009710), gapA (AZL_b03040).
3. 3-Phospho-D-glyceroyl phosphate <=> 3-Phospho-D-glycerate. ATP + 3-Phospho-D-glycerate <=> ADP + 3-Phospho-D-glyceroyl phosphate (R01512, EC 2.7.2.3). Catalysed by phosphoglycerate kinase: pgk (AZL_025100), pgk (AZL_b03050).
4. 3-Phospho-D-glycerate <=> 2-Phospho-D-glycerate. 2-Phospho-D-glycerate <=> 3-Phospho-D-glycerate (R01518, EC 5.4.2.11, 5.4.2.12). Catalysed by 2,3-bisphosphoglycerate-dependent phosphoglycerate mutase: gpm (AZL_a06650); 2,3-bisphosphoglycerate-independent phosphoglycerate mutase: gpm (AZL_023340).
5. 2-Phospho-D-glycerate <=> Phosphoenolpyruvate. 2-Phospho-D-glycerate <=> Phosphoenolpyruvate + H2O (R00658, EC 4.2.1.11). Catalysed by enolase 1/2/3: eno (AZL_a02700), eno (AZL_b03090).
6. Phosphoenolpyruvate => Pyruvate. ATP + Pyruvate <=> ADP + Phosphoenolpyruvate (R00200, EC 2.7.1.40). Catalysed by pyruvate kinase: pyk (AZL_a03300), pyk (AZL_a09040), pyk (AZL_d05100).

## Pentose phosphate pathway, non-oxidative phase, fructose-6P => ribose-5P (module M00007, complete in this genome)
1. D-Fructose 6-phosphate + D-Glyceraldehyde 3-phosphate <=> D-Erythrose 4-phosphate + D-Xylulose 5-phosphate (R01067, EC 2.2.1.1). Catalysed by transketolase: tktB (AZL_009720), tktB (AZL_a04640), tktB (AZL_a04650), dxs (AZL_f00450), tktB (AZL_f00460).
2. D-Erythrose 4-phosphate + D-Fructose 6-phosphate <=> Sedoheptulose 7-phosphate + D-Glyceraldehyde 3-phosphate. Sedoheptulose 7-phosphate + D-Glyceraldehyde 3-phosphate <=> D-Erythrose 4-phosphate + D-Fructose 6-phosphate (R08575, EC 2.2.1.2). Catalysed by transaldolase: talB (AZL_024980).
3. Sedoheptulose 7-phosphate + D-Glyceraldehyde 3-phosphate <=> D-Ribose 5-phosphate + D-Xylulose 5-phosphate (R01641, EC 2.2.1.1). Catalysed by transketolase: tktB, dxs.
4. D-Xylulose 5-phosphate <=> D-Ribulose 5-phosphate. D-Ribulose 5-phosphate <=> D-Xylulose 5-phosphate (R01529, EC 5.1.3.1). Catalysed by ribulose-phosphate 3-epimerase: rpe (AZL_015270).
5. D-Ribulose 5-phosphate <=> D-Ribose 5-phosphate. D-Ribose 5-phosphate <=> D-Ribulose 5-phosphate (R01056, EC 5.3.1.6). Catalysed by ribose 5-phosphate isomerase B: rpiB (AZL_010080).

## Serine biosynthesis, glycerate-3P => serine (module M00020, complete in this genome)
1. 3-Phospho-D-glycerate <=> 3-Phosphonooxypyruvate. 3-Phospho-D-glycerate + NAD+ <=> 3-Phosphonooxypyruvate + NADH + H+ (R01513, EC 1.1.1.95). Catalysed by D-3-phosphoglycerate dehydrogenase / 2-oxoglutarate reductase: serA (AZL_010500), serA (AZL_a09310).
2. 3-Phosphonooxypyruvate <=> O-Phospho-L-serine. O-Phospho-L-serine + 2-Oxoglutarate <=> 3-Phosphonooxypyruvate + L-Glutamate (R04173, EC 2.6.1.52). Catalysed by phosphoserine aminotransferase: serC (AZL_c00880).
3. O-Phospho-L-serine => L-Serine. O-Phospho-L-serine + H2O <=> L-Serine + Orthophosphate (R00582, EC 3.1.3.3). Catalysed by phosphoserine phosphatase: serB (AZL_021770); phosphoserine / homoserine phosphotransferase: AZL_003130.

## Phenylalanine biosynthesis, chorismate => phenylpyruvate => phenylalanine (module M00024, complete in this genome)
1. Chorismate <=> Prephenate (R01715, EC 5.4.99.5). Catalysed by chorismate mutase / prephenate dehydratase: pheA (AZL_a03910).
2. Prephenate => Phenylpyruvate. Prephenate <=> Phenylpyruvate + H2O + CO2 (R01373, EC 4.2.1.51, 4.2.1.91). Catalysed by cyclohexadienyl dehydratase: AZL_a00280; prephenate dehydratase: pheA (AZL_004330); chorismate mutase / prephenate dehydratase: pheA.
3. Phenylpyruvate => L-Phenylalanine. L-Phenylalanine + 2-Oxoglutarate <=> Phenylpyruvate + L-Glutamate (R00694, EC 2.6.1.1, 2.6.1.57, 2.6.1.9). Catalysed by aspartate aminotransferase: aspB (AZL_001910); histidinol-phosphate aminotransferase: hisC; aromatic-amino-acid transaminase: aspC (AZL_c02140).

## Tyrosine biosynthesis, chorismate => arogenate => tyrosine (module M00040, complete in this genome)
1. Chorismate => Prephenate. Reaction R01715 (pheA), as in step 1 of module M00024.
2. Prephenate => L-Arogenate. Oxaloacetate + L-Arogenate <=> L-Aspartate + Prephenate (R01731, EC 2.6.1.57). Catalysed by aromatic-amino-acid transaminase: aspC.
3. L-Arogenate => L-Tyrosine. L-Arogenate + NAD+ <=> L-Tyrosine + CO2 + NADH + H+ (R00732, EC 1.3.1.43). Catalysed by cyclohexadieny/prephenate dehydrogenase: AZL_d00870.

## Citrate cycle, first carbon oxidation, oxaloacetate => 2-oxoglutarate (module M00010, complete in this genome)
1. Oxaloacetate + Acetyl-CoA => Citrate. Citrate + CoA <=> Acetyl-CoA + H2O + Oxaloacetate (R00351, EC 2.3.3.1). Catalysed by citrate synthase: gltA (AZL_016090), AZL_d02620, gltA (AZL_e03790).
2. Citrate => Isocitrate. Citrate <=> cis-Aconitate + H2O (R01325, EC 4.2.1.3). Catalysed by aconitate hydratase 2 / 2-methylisocitrate dehydratase: acnB (AZL_c04410); aconitate hydratase A / 2-methylisocitrate dehydratase: acnA (AZL_024440). Then: Isocitrate <=> cis-Aconitate + H2O (R01900, EC 4.2.1.3). Catalysed by aconitate hydratase 2 / 2-methylisocitrate dehydratase: acnB; aconitate hydratase A / 2-methylisocitrate dehydratase: acnA. Alternatively: Citrate <=> Isocitrate (R01324, EC 4.2.1.3). Catalysed by aconitate hydratase 2 / 2-methylisocitrate dehydratase: acnB; aconitate hydratase A / 2-methylisocitrate dehydratase: acnA.
3. Isocitrate => 2-Oxoglutarate. Isocitrate + NADP+ <=> Oxalosuccinate + NADPH + H+ (R01899, EC 1.1.1.42). Catalysed by isocitrate dehydrogenase: icd (AZL_016830), idh (AZL_016900). Then: Oxalosuccinate <=> 2-Oxoglutarate + CO2 (R00268, EC 1.1.1.42). Catalysed by isocitrate dehydrogenase: icd, idh. Alternatively: Isocitrate + NADP+ <=> 2-Oxoglutarate + CO2 + NADPH + H+ (R00267, EC 1.1.1.42). Catalysed by isocitrate dehydrogenase: icd, idh.

## Proline biosynthesis, glutamate => proline (module M00015, complete in this genome)
1. L-Glutamate => L-Glutamyl 5-phosphate. ATP + L-Glutamate <=> ADP + L-Glutamyl 5-phosphate (R00239, EC 2.7.2.11). Catalysed by glutamate 5-kinase: proB (AZL_023290).
2. L-Glutamyl 5-phosphate => L-Glutamate 5-semialdehyde. L-Glutamate 5-semialdehyde + Orthophosphate + NADP+ <=> L-Glutamyl 5-phosphate + NADPH + H+ (R03313, EC 1.2.1.41). Catalysed by glutamate-5-semialdehyde dehydrogenase: proA (AZL_023380).
3. L-Glutamate 5-semialdehyde => (S)-1-Pyrroline-5-carboxylate. L-Glutamate 5-semialdehyde <=> (S)-1-Pyrroline-5-carboxylate + H2O (R03314). Non-enzymatic.
4. (S)-1-Pyrroline-5-carboxylate => L-Proline. L-Proline + NADP+ <=> (S)-1-Pyrroline-5-carboxylate + NADPH + H+ (R01251, EC 1.5.1.2). Catalysed by pyrroline-5-carboxylate reductase: proC (AZL_017290).

## Arginine biosynthesis, ornithine => arginine (module M00844, complete in this genome)
1. Carbamoyl phosphate + L-Ornithine => L-Citrulline. Carbamoyl phosphate + L-Ornithine <=> Orthophosphate + L-Citrulline (R01398, EC 2.1.3.3). Catalysed by ornithine carbamoyltransferase: argI (AZL_004170).
2. L-Citrulline + L-Aspartate => N-(L-Arginino)succinate. ATP + L-Citrulline + L-Aspartate <=> AMP + Diphosphate + N-(L-Arginino)succinate (R01954, EC 6.3.4.5). Catalysed by argininosuccinate synthase: argG (AZL_002110).
3. N-(L-Arginino)succinate => L-Arginine + Fumarate. N-(L-Arginino)succinate <=> Fumarate + L-Arginine (R01086, EC 4.3.2.1). Catalysed by argininosuccinate lyase: argH (AZL_d01140).

## Cysteine biosynthesis, serine => cysteine (module M00021, complete in this genome)
1. L-Serine => O-Acetyl-L-serine. L-Serine + Acetyl-CoA <=> O-Acetyl-L-serine + CoA (R00586, EC 2.3.1.30). Catalysed by serine O-acetyltransferase: cysE (AZL_006530), cysE (AZL_020070), cysE (AZL_a00910), AZL_a06900, cysE (AZL_d01020).
2. O-Acetyl-L-serine + Hydrogen sulfide => L-Cysteine. O-Acetyl-L-serine + Hydrogen sulfide <=> L-Cysteine + Acetate (R00897, EC 2.5.1.47). Catalysed by cysteine synthase: cysK (AZL_003680), cysK (AZL_012990), cysK (AZL_016340).

## Tyrosine biosynthesis, chorismate => HPP => tyrosine (module M00025, partly present)
1. Chorismate => Prephenate. Reaction R01715 (pheA), as in step 1 of module M00024.
2. Prephenate => 3-(4-Hydroxyphenyl)pyruvate. Prephenate + NAD+ <=> 3-(4-Hydroxyphenyl)pyruvate + CO2 + NADH + H+ (R01728, EC 1.3.1.12). Catalysed by cyclohexadieny/prephenate dehydrogenase: AZL_d00870.
3. 3-(4-Hydroxyphenyl)pyruvate => L-Tyrosine. L-Tyrosine + 2-Oxoglutarate <=> 3-(4-Hydroxyphenyl)pyruvate + L-Glutamate (R00734, EC 2.6.1.1, 2.6.1.57, 2.6.1.9). Catalysed by aspartate aminotransferase: aspB; histidinol-phosphate aminotransferase: hisC; aromatic-amino-acid transaminase: aspC.

## Isoleucine biosynthesis, pyruvate => 2-oxobutanoate (module M00535, partly present)
1. Pyruvate => (R)-2-Methylmalate. Reaction R07399.
2. (R)-2-Methylmalate => 2-Methylmaleate. (R)-2-Methylmalate <=> 2-Methylmaleate + H2O (R03896, EC 4.2.1.35). Catalysed by 3-isopropylmalate/(R)-2-methylmalate dehydratase large subunit: leuC (AZL_023920); 3-isopropylmalate/(R)-2-methylmalate dehydratase small subunit: leuD (AZL_008890).
3. 2-Methylmaleate => D-erythro-3-Methylmalate. 2-Methylmaleate + H2O <=> D-erythro-3-Methylmalate (R03898, EC 4.2.1.35). Catalysed by 3-isopropylmalate/(R)-2-methylmalate dehydratase large subunit: leuC; 3-isopropylmalate/(R)-2-methylmalate dehydratase small subunit: leuD.
4. D-erythro-3-Methylmalate => 2-Oxobutanoate. 2-Oxobutanoate + CO2 + NADH + H+ <=> D-erythro-3-Methylmalate + NAD+ (R00994, EC 1.1.1.85). Catalysed by 3-isopropylmalate dehydrogenase: leuB (AZL_008900).

## Further reactions
- N-Acetyl-L-citrulline => L-Citrulline. N-Acetyl-L-citrulline + H2O <=> Acetate + L-Citrulline (R09107, EC 3.5.1.16). Catalysed by acetylornithine deacetylase: argE.
- L-Threonine => 2-Oxobutanoate. L-Threonine <=> 2-Oxobutanoate + Ammonia (R00996, EC 4.3.1.19). Catalysed by threonine dehydratase: tdcB (AZL_013420), tdcB (AZL_b03420), tdcB (AZL_c02390).
- L-Methionine => S-Adenosyl-L-methionine. Orthophosphate + Diphosphate + S-Adenosyl-L-methionine <=> ATP + L-Methionine + H2O (R00177, EC 2.5.1.6). Catalysed by S-adenosylmethionine synthetase: metK (AZL_028530).
- L-Arginine => L-Ornithine + Urea. L-Arginine + H2O <=> L-Ornithine + Urea (R00551, EC 3.5.3.1). Catalysed by arginase: arg (AZL_b04890).
- O-Phospho-L-homoserine => L-Threonine. O-Phospho-L-homoserine + H2O <=> L-Threonine + Orthophosphate (R01466, EC 4.2.3.1). Catalysed by threonine synthase: thrC (AZL_009530), thrC (AZL_a00770), thrC (AZL_b02460).
- D-Fructose 6-phosphate <=> D-Fructose 1,6-bisphosphate. ATP + D-Fructose 6-phosphate <=> ADP + D-Fructose 1,6-bisphosphate (R00756, EC 2.7.1.11). Catalysed by ATP-dependent phosphofructokinase / diphosphate-dependent phosphofructokinase: pfk (AZL_017430).
- D-Fructose 1,6-bisphosphate <=> D-Glyceraldehyde 3-phosphate. D-Fructose 1,6-bisphosphate <=> Glycerone phosphate + D-Glyceraldehyde 3-phosphate (R01068, EC 4.1.2.13). Catalysed by fructose-bisphosphate aldolase, class I: fbaB (AZL_009650).
- L-Arogenate => L-Phenylalanine. L-Arogenate <=> L-Phenylalanine + H2O + CO2 (R00691, EC 4.2.1.51, 4.2.1.91). Catalysed by cyclohexadienyl dehydratase: AZL_a00280; prephenate dehydratase: pheA; chorismate mutase / prephenate dehydratase: pheA.
- D-Ribose 5-phosphate => 5-Phospho-alpha-D-ribose 1-diphosphate. ATP + D-Ribose 5-phosphate <=> AMP + 5-Phospho-alpha-D-ribose 1-diphosphate (R01049, EC 2.7.6.1). Catalysed by ribose-phosphate pyrophosphokinase: prsA (AZL_022350), prsA (AZL_e01800).
- 3-Methyl-2-oxobutanoic acid => alpha-Isopropylmalate. alpha-Isopropylmalate + CoA <=> Acetyl-CoA + 3-Methyl-2-oxobutanoic acid + H2O (R01213, EC 2.3.3.13). Catalysed by 2-isopropylmalate synthase: leuA (AZL_022300), leuA (AZL_024210).
- alpha-Isopropylmalate => (2R,3S)-3-Isopropylmalate. (2R,3S)-3-Isopropylmalate <=> alpha-Isopropylmalate (R10170, EC 4.2.1.33). Catalysed by 3-isopropylmalate/(R)-2-methylmalate dehydratase large subunit: leuC; 3-isopropylmalate/(R)-2-methylmalate dehydratase small subunit: leuD.
- (2R,3S)-3-Isopropylmalate => 4-Methyl-2-oxopentanoate. (2R,3S)-3-Isopropylmalate + NAD+ <=> 4-Methyl-2-oxopentanoate + CO2 + NADH + H+ (R10052, EC 1.1.1.85). Catalysed by 3-isopropylmalate dehydrogenase: leuB.
- L-Aspartate <=> Oxaloacetate. L-Aspartate + 2-Oxoglutarate <=> Oxaloacetate + L-Glutamate (R00355, EC 2.6.1.1). Catalysed by aspartate aminotransferase: aspB.
- L-Aspartate => L-Asparagine. ATP + L-Aspartate + L-Glutamine + H2O <=> AMP + Diphosphate + L-Asparagine + L-Glutamate (R00578, EC 6.3.5.4). Catalysed by asparagine synthase (glutamine-hydrolysing): asnB (AZL_a07000).
- L-Glutamate => L-Glutamine. ATP + L-Glutamate + Ammonia <=> ADP + Orthophosphate + L-Glutamine (R00253, EC 6.3.1.2). Catalysed by glutamine synthetase: glnA (AZL_019220), glnA (AZL_c00640).
- L-Glutamine => L-Glutamate. 2 L-Glutamate + NADP+ <=> L-Glutamine + 2-Oxoglutarate + NADPH + H+ (R00114, EC 1.4.1.13). Catalysed by glutamate synthase (NADPH) large chain: gltB (AZL_000990); glutamate synthase (NADPH) small chain: gltD (AZL_001000).
- L-Threonine <=> Glycine. L-Threonine <=> Glycine + Acetaldehyde (R00751, EC 4.1.2.48). Catalysed by threonine aldolase: ltaA (AZL_d04570).
- Glycine <=> L-Serine. 5,10-Methylenetetrahydrofolate + Glycine + H2O <=> Tetrahydrofolate + L-Serine (R00945, EC 2.1.2.1). Catalysed by glycine hydroxymethyltransferase: glyA (AZL_010090), glyA (AZL_a05960), glyA (AZL_c01670).
- L-Serine => Pyruvate. L-Serine <=> Pyruvate + Ammonia (R00220, EC 4.3.1.17, 4.3.1.19). Catalysed by L-serine dehydratase: sdaA (AZL_b04050), sdaA (AZL_c01660); threonine dehydratase: tdcB.
- L-Ornithine => L-Proline. L-Ornithine <=> L-Proline + Ammonia (R00671, EC 4.3.1.12). Catalysed by ornithine cyclodeaminase: ocd (AZL_b04900).
- (S)-1-Pyrroline-5-carboxylate => L-Proline. L-Proline + NAD+ <=> (S)-1-Pyrroline-5-carboxylate + NADH + H+ (R01248, EC 1.5.1.2). Catalysed by pyrroline-5-carboxylate reductase: proC.
- O-Phospho-L-serine => L-Cysteine. O-Phospho-L-serine + Hydrogen sulfide <=> L-Cysteine + Orthophosphate (R07274, EC 2.5.1.47). Catalysed by cysteine synthase: cysK.
- L-Histidinol => L-Histidine. L-Histidinol + 2 NAD+ + H2O <=> L-Histidine + 2 NADH + 2 H+ (R01158, EC 1.1.1.23). Catalysed by histidinol dehydrogenase: hisD.
- L-Leucine <=> 4-Methyl-2-oxopentanoate. L-Leucine + 2-Oxoglutarate <=> 4-Methyl-2-oxopentanoate + L-Glutamate (R01090, EC 2.6.1.42). Catalysed by branched-chain amino acid aminotransferase: ilvE, AZL_a05910.

## Modules complete in this genome
- Valine/isoleucine biosynthesis, pyruvate => valine / 2-oxobutanoate => isoleucine (M00019)
- Serine biosynthesis, glycerate-3P => serine (M00020)
- Cysteine biosynthesis, serine => cysteine (M00021)
- Shikimate pathway, phosphoenolpyruvate + erythrose-4P => chorismate (M00022)
- Tryptophan biosynthesis, chorismate => tryptophan (M00023)
- Phenylalanine biosynthesis, chorismate => phenylpyruvate => phenylalanine (M00024)
- Histidine biosynthesis, PRPP => histidine (M00026)
- Ornithine biosynthesis, glutamate => ornithine (M00028)
- Tyrosine biosynthesis, chorismate => arogenate => tyrosine (M00040)
- Citrate cycle, first carbon oxidation, oxaloacetate => 2-oxoglutarate (M00010)
- Glycolysis, core module involving three-carbon compounds (M00002)
- PRPP biosynthesis, ribose-5P => PRPP (M00005)
- Pentose phosphate pathway, non-oxidative phase, fructose-6P => ribose-5P (M00007)
- Proline biosynthesis, glutamate => proline (M00015)
- Lysine biosynthesis, succinyl-DAP pathway, aspartate => lysine (M00016)
- Methionine biosynthesis, aspartate => homoserine => methionine (M00017)
- Threonine biosynthesis, aspartate => homoserine => threonine (M00018)
- Isoleucine biosynthesis, threonine => 2-oxobutanoate => isoleucine (M00570)
- Leucine biosynthesis, 2-oxoisovalerate => 2-oxoisocaproate (M00432)
- Arginine biosynthesis, ornithine => arginine (M00844)
